One subsystem of Path2Models BMID000000141943, a genome-scale metabolic model of Nitrobacter winogradskyi (strain Nb-255 / ATCC 25391): 1 reaction and 2 genes.
The model assigns no subsystems; reactions are grouped by the KEGG pathway of their KEGG reaction, so a group may be only a fragment of its pathway. Arrows are two-way because the pipeline did not curate directions.

1. R05440, EC 1.14.12.-
   H(+) + NADH(2-) + ethylbenzene + dioxygen <=> cis-1,2-dihydro-3-ethylcatechol + NAD(+)  (intracellular)
   Genes: Nwi_0719 or Nwi_2287

Subsystem: Ethylbenzene degradation